Inositol phosphate metabolism in Erysipelothrix rhusiopathiae (strain Fujisawa)
Subsystem of Path2Models BMID000000140695, a genome-scale metabolic model of Erysipelothrix rhusiopathiae (strain Fujisawa). It holds 4 reactions and 3 genes.
The model assigns no subsystems; reactions are grouped by the KEGG pathway of their KEGG reaction, so a group may be only a fragment of its pathway. Arrows are two-way because the pipeline did not curate directions.

1. D-glyceraldehyde-3-phosphate aldose-ketose-isomerase (MNXR5115_i), EC 5.3.1.1
   glycerone phosphate <=> D-glyceraldehyde 3-phosphate  (intracellular)
   Genes: tpiA [ERH_1335]

2. 1D-myo-Inositol 3-phosphate phosphohydrolase (MNXR3546_i), EC 3.1.3.25
   H2O + 1D-myo-inositol 3-phosphate(2-) <=> myo-inositol + phosphate  (intracellular)
   Genes: ERH_RS00765 [ERH_0146] or ERH_RS00770 [ERH_0147]

3. 1D-myo-Inositol 4-phosphate phosphohydrolase (MNXR3547_i), EC 3.1.3.25
   H2O + 1D-myo-inositol 4-phosphate(2-) <=> myo-inositol + phosphate  (intracellular)
   Genes: ERH_RS00765 [ERH_0146] or ERH_RS00770 [ERH_0147]

4. 1D-myo-Inositol 1-phosphate phosphohydrolase (MNXR3542_i), EC 3.1.3.25
   H2O + 1D-myo-inositol 1-phosphate(2-) <=> myo-inositol + phosphate  (intracellular)
   Genes: ERH_RS00765 [ERH_0146] or ERH_RS00770 [ERH_0147]

Genes: tpiA, ERH_RS00765, ERH_RS00770